One subsystem of bin35.mdl (vicru93/Community-scale-metabolic-modelling-in-AD), a genome-scale metabolic model of an organism or community that the file does not name: 6 reactions and 17 genes.
The model file names no subsystems; reactions are grouped by the subsystem or pathway that their identifiers have in BiGG, VMH, KEGG or MetaCyc, so a group may be only a fragment of its pathway.

1. phosphate:oxaloacetate carboxy-lyase (adding phosphate;phosphoenolpyruvate-forming), EC 4.1.1.31
   Phosphate + Oxaloacetate + H+ ⇌ H2O + CO2 + Phosphoenolpyruvate  (cytosol)
   Genes: bin35_IDBA_re-assembly_contigs.fa_assembly.RAST.CDS.2392_mRNA and bin35_IDBA_re-assembly_contigs.fa_assembly.RAST.CDS.2392
   Rhea 23075; KEGG R00345; MetaNetX MNXR103096

2. Acetyl phosphate phosphohydrolase, EC 3.6.1.7
   H2O + Acetylphosphate → Phosphate + Acetate + H+  (cytosol)
   Genes: bin35_IDBA_re-assembly_contigs.fa_assembly.RAST.CDS.3450_mRNA and bin35_IDBA_re-assembly_contigs.fa_assembly.RAST.CDS.1712 and bin35_IDBA_re-assembly_contigs.fa_assembly.RAST.CDS.3503 and bin35_IDBA_re-assembly_contigs.fa_assembly.RAST.CDS.3503_mRNA and bin35_IDBA_re-assembly_contigs.fa_assembly.RAST.CDS.3217 and bin35_IDBA_re-assembly_contigs.fa_assembly.RAST.CDS.3217_mRNA and bin35_IDBA_re-assembly_contigs.fa_assembly.RAST.CDS.3450
   KEGG R00317; MetaNetX MNXR95427

3. (S)-Malate:NADP+ oxidoreductase(oxaloacetate-decarboxylating), EC 1.1.1.40
   NADP + L-Malate → NADPH + CO2 + Pyruvate  (cytosol)
   Genes: bin35_IDBA_re-assembly_contigs.fa_assembly.RAST.CDS.1670 and bin35_IDBA_re-assembly_contigs.fa_assembly.RAST.CDS.1670_mRNA
   Rhea 18254, 18256; KEGG R00216; MetaNetX MNXR101443

4. ATP:pyruvate,water phosphotransferase, EC 2.7.9.2
   H2O + ATP + Pyruvate → Phosphate + AMP + Phosphoenolpyruvate + 3 H+  (cytosol)
   Genes: bin35_IDBA_re-assembly_contigs.fa_assembly.RAST.CDS.1793 and bin35_IDBA_re-assembly_contigs.fa_assembly.RAST.CDS.1793_mRNA
   Rhea 11367, 11365; KEGG R00199; MetaNetX MNXR103140

5. ATP:pyruvate,phosphate phosphotransferase, EC 2.7.9.1
   ATP + Phosphate + Pyruvate → PPi + AMP + Phosphoenolpyruvate + 2 H+  (cytosol)
   Genes: bin35_IDBA_re-assembly_contigs.fa_assembly.RAST.CDS.3166_mRNA and bin35_IDBA_re-assembly_contigs.fa_assembly.RAST.CDS.3166 and bin35_IDBA_re-assembly_contigs.fa_assembly.RAST.CDS.737_mRNA and bin35_IDBA_re-assembly_contigs.fa_assembly.RAST.CDS.737
   Rhea 10759; KEGG R00206; MetaNetX MNXR103107

6. lactate racemase, EC 5.1.2.1
   D-Lactate → L-Lactate  (cytosol)
   Rhea 10963; KEGG R01450; MetaNetX MNXR101281

Genes: bin35_IDBA_re-assembly_contigs.fa_assembly.RAST.CDS.1793, bin35_IDBA_re-assembly_contigs.fa_assembly.RAST.CDS.1793_mRNA, bin35_IDBA_re-assembly_contigs.fa_assembly.RAST.CDS.2392_mRNA, bin35_IDBA_re-assembly_contigs.fa_assembly.RAST.CDS.2392, bin35_IDBA_re-assembly_contigs.fa_assembly.RAST.CDS.3166_mRNA, bin35_IDBA_re-assembly_contigs.fa_assembly.RAST.CDS.3166, bin35_IDBA_re-assembly_contigs.fa_assembly.RAST.CDS.737_mRNA, bin35_IDBA_re-assembly_contigs.fa_assembly.RAST.CDS.737, bin35_IDBA_re-assembly_contigs.fa_assembly.RAST.CDS.3450_mRNA, bin35_IDBA_re-assembly_contigs.fa_assembly.RAST.CDS.1712, bin35_IDBA_re-assembly_contigs.fa_assembly.RAST.CDS.3503, bin35_IDBA_re-assembly_contigs.fa_assembly.RAST.CDS.3503_mRNA, bin35_IDBA_re-assembly_contigs.fa_assembly.RAST.CDS.3217, bin35_IDBA_re-assembly_contigs.fa_assembly.RAST.CDS.3217_mRNA, bin35_IDBA_re-assembly_contigs.fa_assembly.RAST.CDS.3450, bin35_IDBA_re-assembly_contigs.fa_assembly.RAST.CDS.1670, bin35_IDBA_re-assembly_contigs.fa_assembly.RAST.CDS.1670_mRNA

Subsystem: Pyruvate metabolism